A KEGG organism pathway
Organism: Leptolyngbya sp. PCC 7376 (Prokaryotes > Bacteria > Cyanobacteriota > Picosynechococcus)
Genes are placed on KEGG's reference pathway by orthology. The organism may not use every step.

[Reaction sequence 1]
Step 1: Phytyl diphosphate + Homogentisate => 2-Methyl-6-phytylquinol. Phytyl diphosphate + Homogentisate <=> 2-Methyl-6-phytylquinol + Diphosphate + CO2 (R07500, EC 2.5.1.115). Catalysed by homogentisate phytyltransferase / homogentisate geranylgeranyltransferase: Lepto7376_3018.
Step 2: 2-Methyl-6-phytylquinol => 2,3-Dimethyl-5-phytylquinol. 2-Methyl-6-phytylquinol + S-Adenosyl-L-methionine <=> 2,3-Dimethyl-5-phytylquinol + S-Adenosyl-L-homocysteine (R07501, EC 2.1.1.295). Catalysed by MPBQ/MSBQ methyltransferase: Lepto7376_1190.
Step 3: 2,3-Dimethyl-5-phytylquinol <=> gamma-Tocopherol (R07502, EC 5.5.1.24). Catalysed by tocopherol cyclase: Lepto7376_2265.
Step 4: gamma-Tocopherol => alpha-Tocopherol. S-Adenosyl-L-methionine + gamma-Tocopherol <=> S-Adenosyl-L-homocysteine + alpha-Tocopherol (R07236, EC 2.1.1.95). Catalysed by tocopherol O-methyltransferase: Lepto7376_4312.
Step 5: From the product of step 1: 2-Methyl-6-phytylquinol <=> delta-Tocopherol (R07503, EC 5.5.1.24). Catalysed by tocopherol cyclase: Lepto7376_2265.
Step 6: delta-Tocopherol => beta-Tocopherol. delta-Tocopherol + S-Adenosyl-L-methionine <=> beta-Tocopherol + S-Adenosyl-L-homocysteine (R07504, EC 2.1.1.95). Catalysed by tocopherol O-methyltransferase: Lepto7376_4312.
Step 7: From the substrate of step 1: Geranylgeranyl diphosphate + Homogentisate => 6-Geranylgeranyl-2-methylbenzene-1,4-diol. Geranylgeranyl diphosphate + Homogentisate <=> Diphosphate + 6-Geranylgeranyl-2-methylbenzene-1,4-diol + CO2 (R10708, EC 2.5.1.116). Catalysed by homogentisate phytyltransferase / homogentisate geranylgeranyltransferase: Lepto7376_3018.
Step 8: 6-Geranylgeranyl-2-methylbenzene-1,4-diol => 6-Geranylgeranyl-2,3-dimethylbenzene-1,4-diol. S-Adenosyl-L-methionine + 6-Geranylgeranyl-2-methylbenzene-1,4-diol <=> S-Adenosyl-L-homocysteine + 6-Geranylgeranyl-2,3-dimethylbenzene-1,4-diol (R10710, EC 2.1.1.295). Catalysed by MPBQ/MSBQ methyltransferase: Lepto7376_1190.
Step 9: 6-Geranylgeranyl-2,3-dimethylbenzene-1,4-diol => gamma-Tocotrienol. gamma-Tocotrienol <=> 6-Geranylgeranyl-2,3-dimethylbenzene-1,4-diol (R10624, EC 5.5.1.24). Catalysed by tocopherol cyclase: Lepto7376_2265.
Step 10: gamma-Tocotrienol => alpha-Tocotrienol. S-Adenosyl-L-methionine + gamma-Tocotrienol <=> S-Adenosyl-L-homocysteine + alpha-Tocotrienol (R10491, EC 2.1.1.95). Catalysed by tocopherol O-methyltransferase: Lepto7376_4312.
Step 11: From the product of step 7: 6-Geranylgeranyl-2-methylbenzene-1,4-diol => delta-Tocotrienol. delta-Tocotrienol <=> 6-Geranylgeranyl-2-methylbenzene-1,4-diol (R10623, EC 5.5.1.24). Catalysed by tocopherol cyclase: Lepto7376_2265.
Step 12: delta-Tocotrienol => beta-Tocotrienol. S-Adenosyl-L-methionine + delta-Tocotrienol <=> S-Adenosyl-L-homocysteine + beta-Tocotrienol (R10492, EC 2.1.1.95). Catalysed by tocopherol O-methyltransferase: Lepto7376_4312.

[Reaction sequence 2 (genes listed for only part of it)]
Step 1: Chorismate <=> Isochorismate (R01717, EC 5.4.4.2). Catalysed by menaquinone-specific isochorismate synthase: Lepto7376_3592.
Step 2: Isochorismate => 2-Succinyl-5-enolpyruvyl-6-hydroxy-3-cyclohexene-1-carboxylate. Isochorismate + 2-Oxoglutarate <=> 2-Succinyl-5-enolpyruvyl-6-hydroxy-3-cyclohexene-1-carboxylate + CO2 (R08165, EC 2.2.1.9). Catalysed by 2-succinyl-5-enolpyruvyl-6-hydroxy-3-cyclohexene-1-carboxylate synthase: Lepto7376_2659.
Step 3: 2-Succinyl-5-enolpyruvyl-6-hydroxy-3-cyclohexene-1-carboxylate => (1R,6R)-6-Hydroxy-2-succinylcyclohexa-2,4-diene-1-carboxylate. Reaction R08166. No gene is listed for this step.
Step 4: (1R,6R)-6-Hydroxy-2-succinylcyclohexa-2,4-diene-1-carboxylate => 2-Succinylbenzoate. 2-Succinylbenzoate + H2O <=> (1R,6R)-6-Hydroxy-2-succinylcyclohexa-2,4-diene-1-carboxylate (R04031, EC 4.2.1.113). Catalysed by o-succinylbenzoate synthase: Lepto7376_4035.
Step 5: 2-Succinylbenzoate => 2-Succinylbenzoyl-CoA. ATP + 2-Succinylbenzoate + CoA <=> AMP + Diphosphate + 2-Succinylbenzoyl-CoA (R04030, EC 6.2.1.26). Catalysed by o-succinylbenzoate---CoA ligase: Lepto7376_0114.
Step 6: 2-Succinylbenzoyl-CoA <=> 1,4-Dihydroxy-2-naphthoyl-CoA. 2-Succinylbenzoyl-CoA <=> 1,4-Dihydroxy-2-naphthoyl-CoA + H2O (R07263, EC 4.1.3.36). Catalysed by naphthoate synthase: Lepto7376_0938.
Step 7: 1,4-Dihydroxy-2-naphthoyl-CoA => 1,4-Dihydroxy-2-naphthoate. 1,4-Dihydroxy-2-naphthoyl-CoA + H2O <=> 1,4-Dihydroxy-2-naphthoate + CoA (R07262, EC 3.1.2.28). Catalysed by 1,4-dihydroxy-2-naphthoyl-CoA hydrolase: Lepto7376_3392.
Step 8: 1,4-Dihydroxy-2-naphthoate => 2-Carboxy-1,4-naphthoquinone. Reaction R12254. No gene is listed for this step.
Step 9: 2-Carboxy-1,4-naphthoquinone + Phytyl diphosphate => 2-Phytyl-1,4-naphthoquinone. Phytyl diphosphate + 2-Carboxy-1,4-naphthoquinone <=> 2-Phytyl-1,4-naphthoquinone + Diphosphate + CO2 (R12255, EC 2.5.1.130). Catalysed by 2-carboxy-1,4-naphthoquinone phytyltransferase: Lepto7376_2361.
Step 10: 2-Phytyl-1,4-naphthoquinone => Demethylphylloquinol. 2-Phytyl-1,4-naphthoquinone + NADPH + H+ <=> Demethylphylloquinol + NADP+ (R11061, EC 1.6.5.12). Catalysed by demethylphylloquinone reductase: Lepto7376_3344.
Step 11: Demethylphylloquinol => Phylloquinol. Demethylphylloquinol + S-Adenosyl-L-methionine <=> Phylloquinol + S-Adenosyl-L-homocysteine (R04994, EC 2.1.1.329). Catalysed by demethylphylloquinol methyltransferase: Lepto7376_4061.

[Further reactions]
  4-Hydroxybenzoate + all-trans-Polyprenyl diphosphate => 4-Hydroxy-3-polyprenylbenzoate. all-trans-Polyprenyl diphosphate + 4-Hydroxybenzoate <=> 4-Hydroxy-3-polyprenylbenzoate + Diphosphate (R05000, EC 2.5.1.39). Catalysed by 4-hydroxybenzoate polyprenyltransferase: Lepto7376_4428.
  Chorismate <=> 4-Hydroxybenzoate. 4-Hydroxybenzoate + Pyruvate <=> Chorismate (R01302, EC 4.1.3.40). Catalysed by chorismate lyase: Lepto7376_4263.
  2-Methyl-6-solanyl-1,4-benzoquinol => Plastoquinol-9. S-Adenosyl-L-methionine + 2-Methyl-6-solanyl-1,4-benzoquinol <=> S-Adenosyl-L-homocysteine + Plastoquinol-9 (R10709, EC 2.1.1.295). Catalysed by MPBQ/MSBQ methyltransferase: Lepto7376_1190.
  Phylloquinone => Phylloquinol. Phylloquinone + NADH + H+ <=> Phylloquinol + NAD+ (R03816, EC 1.6.5.2). Catalysed by NAD(P)H dehydrogenase (quinone): Lepto7376_2070.
  Menaquinone => Menaquinol. Menaquinone + H+ + NADH <=> Menaquinol + NAD+ (R02964, EC 1.6.5.2). Catalysed by NAD(P)H dehydrogenase (quinone): Lepto7376_2070.
  3-(4-Hydroxyphenyl)pyruvate => Homogentisate. 3-(4-Hydroxyphenyl)pyruvate + Oxygen <=> Homogentisate + CO2 (R02521, EC 1.13.11.27). Catalysed by 4-hydroxyphenylpyruvate dioxygenase: Lepto7376_0032.

This pathway is Ubiquinone and other terpenoid-quinone biosynthesis - Leptolyngbya sp. PCC 7376.
KEGG pathway lep00130
Class: Metabolism > Metabolism of cofactors and vitamins

[Modules complete in this genome]
  Tocopherol/tocotorienol biosynthesis, homogentisate + phytyl/geranylgeranyl-PP => tocopherol/tocotorienol (M00112)
